Nitrotoluene degradation in Helicobacter pylori (strain Cuz20)
Subsystem of Path2Models BMID000000142255, a genome-scale metabolic model of Helicobacter pylori (strain Cuz20). It holds 1 reaction and 4 genes.
The model assigns no subsystems; reactions are grouped by the KEGG pathway of their KEGG reaction, so a group may be only a fragment of its pathway. Arrows are two-way because the pipeline did not curate directions.

- 2,4-Diamino-6-nitrotoluene <=> 2,4-Diamino-6-hydroxylaminotoluene in the intracellular. R08034 (EC 1.12.7.2, 1.12.99.6, 1.2.7.1, 1.2.7.4, 1.2.99.2, 2.1.1.245), encoded by HPCU_05615 or HPCU_05620 or HPCU_05625 or HPCU_05630.